1809.26 (emmamglass/ProbioticsAndWomensHealth): Arginine and proline metabolism
Organism: Mycobacterium ulcerans
33 reactions and 57 genes.
The model file names no subsystems; reactions are grouped by the subsystem or pathway that their identifiers have in BiGG, VMH, KEGG or MetaCyc, so a group may be only a fragment of its pathway.
Identifiers like mli:MULP_01103 are KEGG genes, often of other species, which seem to stand in for this genome's matching genes.

- 4-Guanidinobutanamide + H2O => 4-Guanidinobutanoate + NH3 in the cytosol. 4-Guanidinobutanamide amidohydrolase (EC 3.5.1.4), encoded by mli:MULP_01103 or mli:MULP_02521 or mul:MUL_0689 or mul:MUL_2069 or lagg:B0E33_10030 or mli:MULP_05200 or mul:MUL_4478 or mmi:MMAR_3565 or mul:MUL_3616.
- trans-4-Hydroxy-L-proline + NAD <=> 3-Hydroxy-L-1-pyrroline-5-carboxylate + NADH + 2 H+ in the cytosol. HPROa (EC 1.5.1.2), encoded by mul:MUL_4570 or acij:JS278_00711.
- NADP + trans-4-Hydroxy-L-proline <=> NADPH + 2 H+ + 3-Hydroxy-L-1-pyrroline-5-carboxylate in the cytosol. L-hydroxyproline dehydrogenase (NADP) (EC 1.5.1.2), encoded by mul:MUL_4570 or acij:JS278_00711.
- N-Acetylputrescine + H2O + O2 => N4-Acetylaminobutanal + NH3 + H2O2 in the cytosol. N-Acetylputrescine:oxygen (EC 1.4.3.4), encoded by mmi:MMAR_3362 or mul:MUL_2487.
- H2O + NAD + N4-Acetylaminobutanal <=> 4-Acetamidobutanoate + NADH + 2 H+ in the cytosol. N4-Acetylaminobutanal:NAD+ oxidoreductase (EC 1.2.1.3), encoded by mmi:MMAR_2875 or mul:MUL_0477 or mli:MULP_01400 or mli:MULP_04137 or mul:MUL_4760 or mmi:MMAR_4322 or mul:MUL_1122 or mul:MUL_0939.
- (R)-Lipoic acid + 5-Aminopentanoate <=> D-Proline + Dihydrolipoate in the cytosol. 5-Aminopentanoate:lipoate oxidoreductase (cyclizing) (EC 1.21.4.1), encoded by mul:MUL_3685 or mmi:MMAR_4582 or mli:MULP_00373 or mmi:MMAR_5250 or mdu:MDUV_00200 or mli:MULP_04799 or mul:MUL_4353 or mli:MULP_03623 or mli:MULP_04630.
- O2 + D-Proline => 1-Pyrroline-2-carboxylate + H2O2 in the cytosol. D-Proline:oxygen oxidoreductase (deaminating) (EC 1.4.3.3), encoded by mul:MUL_1659 or mul:MUL_2926.
- 4-Hydroxy-L-glutamate + NADH + 2 H+ <=> L-4-Hydroxyglutamatesemialdehyde + H2O + NAD in the cytosol. L-erythro-4-Hydroxyglutamate:NAD+ oxidoreductase (EC 1.5.1.12, 1.5.99.8), encoded by slw:BRW62_04035 or mul:MUL_0932.
- L-Arginine + H+ <=> Agmatine + CO2 in the cytosol. ARGDC (EC 4.1.1.19), encoded by mmi:MMAR_2184.
- Allophanate + H2O + 3 H+ => 2 CO2 + 2 NH3 in the cytosol. Urea-1-carboxylate amidohydrolase (EC 3.5.1.54), encoded by acb:A1S_1269 or ndp:E2C04_14660 or mli:MULP_03786.
- Spermine + H2O + O2 => Spermidine + H2O2 + 3-Aminopropanal in the cytosol. AtPAO1 (EC 1.5.3.16, 1.5.3.17), encoded by mmi:MMAR_1387.
- H2O + O2 + Spermidine => Putrescine + H2O2 + 3-Aminopropanal in the cytosol. Polyamine:Oxygen Oxidoreductase (3-Aminopropanal Or 3-Acetamidopropanal-Forming) (EC 1.5.3.17), encoded by mmi:MMAR_1387.
- Pyruvate + Putrescine <=> L-Alanine + 4-Aminobutanal in the cytosol. putrescine:pyruvate aminotransferase (EC 2.6.1.-, 2.6.1.113, 2.6.1.29), encoded by chl:Chy400_2377.
- 4-Aminobutanal + H2O + NADP <=> GABA + NADPH + 2 H+ in the cytosol. 4-Aminobutyraldehyde:NAD+ oxidoreductase (EC 1.2.1.3), encoded by mmi:MMAR_2875 or mul:MUL_0477 or mli:MULP_01400 or mli:MULP_04137 or mul:MUL_4760 or mmi:MMAR_4322 or mul:MUL_1122 or mul:MUL_0939.
- H2O + NAD + 4-Aminobutanal <=> NADH + 2 H+ + GABA in the cytosol. 1-pyrroline dehydrogenase (EC 1.2.1.-, 1.2.1.19, 1.2.1.3), encoded by mmi:MMAR_2875 or mul:MUL_0477 or mli:MULP_01400 or mli:MULP_04137 or mul:MUL_4760 or mmi:MMAR_4322 or mul:MUL_1122 or mul:MUL_0939.
- (2S,4R)-2-amino-4-hydroxypentanedioate + 2-Oxoglutarate <=> (2R)-2-hydroxy-4-oxopentanedioate + L-Glutamate in the cytosol. L-erythro-4-Hydroxyglutamate:2-oxoglutarate aminotransferase (EC 2.6.1.1, 2.6.1.23), encoded by dge:Dgeo_1627.
- Ornithine + 2-Oxoglutarate <=> L-Glutamate5-semialdehyde + L-Glutamate in the cytosol. L-Ornithine:2-oxo-acid aminotransferase (EC 2.6.1.13), encoded by mmi:MMAR_3622 or gbr:Gbro_1644.
- Acetyl-CoA + L-Glutamate => N-Acetyl-L-glutamate + CoA + H+ in the cytosol. Amino-Acid N-Acetyltransferase (EC 2.3.1.1), encoded by mmi:MMAR_0743 or mli:MULP_02134 or kal:KALB_932 or mul:MUL_1645.
- N-Acetylornithine + L-Glutamate <=> Ornithine + N-Acetyl-L-glutamate in the cytosol. 2-N-acetyl-L-ornithine:L-glutamate N-acetyltransferase (EC 2.3.1.35), encoded by mul:MUL_1645.
- Ornithine + Carbamoylphosphate => Citrulline + Phosphate + H+ in the cytosol. Carbamoyl-phosphate:L-ornithine carbamoyltransferase (EC 2.1.3.3), encoded by mul:MUL_1648.
- Ornithine => L-Proline + NH3 in the cytosol. L-Ornithine Ammonia-Lyase (Cyclizing; L-Proline-Forming) (EC 4.3.1.12), encoded by car:cauri_1343.
- L-Proline + NADP <=> 1-Pyrroline-5-carboxylate + NADPH + 2 H+ in the cytosol. 1-pyrroline-5-carboxylate reductase (EC 1.5.1.2), encoded by mul:MUL_4570 or acij:JS278_00711.
- NAD + L-Proline <=> NADH + 2 H+ + 1-Pyrroline-5-carboxylate in the cytosol. 1-pyrroline-5-carboxylate reductase (EC 1.5.1.2), encoded by mul:MUL_4570 or acij:JS278_00711.
- ATP + N-Acetyl-L-glutamate <=> ADP + n-acetylglutamyl-phosphate in the cytosol. ACETYLGLUTKIN-RXN (EC 2.7.2.8), encoded by mul:MUL_1646.
- n-acetylglutamyl-phosphate + NADPH + H+ <=> 2-Acetamido-5-oxopentanoate + NADP + Phosphate in the cytosol. N-Acetyl-G-Glutamyl-Phosphate Reductase, Irreversible, Mitochondrial (EC 1.2.1.38), encoded by mul:MUL_1644.
- 2-Oxoglutarate + N-Acetylornithine <=> L-Glutamate + 2-Acetamido-5-oxopentanoate in the cytosol. 2-N-acetyl-L-ornithine:2-oxoglutarate 5-aminotransferase (EC 2.6.1.11), encoded by mul:MUL_1647.
- ATP + L-Glutamate <=> L-Glutamyl 5-phosphate + ADP in the cytosol. ATP-L-glutamate 5-phosphotransferase (EC 2.7.2.11), encoded by mul:MUL_3711.
- NADPH + H+ + L-Glutamyl 5-phosphate => NADP + Phosphate + L-Glutamate5-semialdehyde in the cytosol. Glutamate-5-Semialdehyde Dehydrogenase, Glyoxysome (EC 1.2.1.41), encoded by mul:MUL_3696.
- H2O + NAD + L-Glutamate5-semialdehyde <=> NADH + L-Glutamate + 2 H+ in the cytosol. L-Glutamate 5-semialdehyde:NAD+ oxidoreductase (EC 1.2.1.88, 1.5.1.12), encoded by slw:BRW62_04035 or mul:MUL_0932.
- H2O + L-Arginine => NH3 + Citrulline in the cytosol. ARGININE-DEIMINASE-RXN (EC 3.5.3.6), encoded by mmae:MMARE11_43060.
- NH3 + 2,5-Dioxopentanoate => 1-Pyrroline-4-hydroxy-2-carboxylate + H2O + H+ in the cytosol. 1-Pyrroline-4-hydroxy-2-carboxylate aminohydrolase (decyclizing) (EC 3.5.4.22), encoded by kbs:EPA93_43780.
- cis-4-Hydroxy-D-proline + O2 => H2O2 + H+ + 1-Pyrroline-4-hydroxy-2-carboxylate in the cytosol. cis-4-Hydroxy-D-proline:oxygen oxidoreductase (deaminating) (EC 1.4.3.3), encoded by mul:MUL_1659 or mul:MUL_2926.
- Creatinine + H2O <=> Creatine in the cytosol. Creatinine amidohydrolase (EC 3.5.2.10), encoded by mul:MUL_0775.